ATP-driven transport in an organism or community that the file does not name
Subsystem of SRR9206360.asm1 (Gibbons-Lab/2021_microbiome_course_data), a genome-scale metabolic model of an organism or community that the file does not name. It holds 10 reactions and 7 genes.
The model file names no subsystems; reactions are grouped by the subsystem or pathway that their identifiers have in BiGG, VMH, KEGG or MetaCyc, so a group may be only a fragment of its pathway.

- L-Arginine [extracellular space] + ATP [cytosol] + H2O [cytosol] -> ADP [cytosol] + L-Arginine [cytosol] + H+ [cytosol] + Phosphate [cytosol]. L-arginine transport via ABC system (EC 3.6.3.21), encoded by k141_50_288 or k141_62_37 or k141_75_294 or k141_80_22.
- L-Asparagine [extracellular space] + ATP [cytosol] + H2O [cytosol] -> ADP [cytosol] + L-Asparagine [cytosol] + H+ [cytosol] + Phosphate [cytosol]. L-asparagine transport via ABC system, encoded by k141_50_288 or k141_62_37 or k141_80_22.
- ATP [cytosol] + Glycine [extracellular space] + H2O [cytosol] -> ADP [cytosol] + Glycine [cytosol] + H+ [cytosol] + Phosphate [cytosol]. Glycine transport via ABC system, encoded by k141_50_288 or k141_62_37 or k141_80_22.
- ATP [cytosol] + H2O [cytosol] + L-Lysine [extracellular space] -> ADP [cytosol] + H+ [cytosol] + L-Lysine [cytosol] + Phosphate [cytosol]. L-lysine transport via ABC system (EC 3.6.3.21), encoded by k141_50_288 or k141_62_37 or k141_80_22.
- ATP [cytosol] + H2O [cytosol] + Sodium [extracellular space] -> ADP [cytosol] + H+ [cytosol] + Sodium [cytosol] + Phosphate [cytosol]. NAabc, encoded by k141_62_71 or k141_84_29.
- ATP [cytosol] + H2O [cytosol] + L-Phenylalanine [extracellular space] -> ADP [cytosol] + H+ [cytosol] + L-Phenylalanine [cytosol] + Phosphate [cytosol]. PHEabc, encoded by k141_50_288 or k141_62_37 or k141_80_22.
- ATP [cytosol] + H2O [cytosol] + L-Serine [extracellular space] -> ADP [cytosol] + H+ [cytosol] + Phosphate [cytosol] + L-Serine [cytosol]. L-serine transport via ABC system, encoded by k141_50_288 or k141_62_37 or k141_80_22.
- ATP [cytosol] + H2O [cytosol] + L-Threonine [extracellular space] -> ADP [cytosol] + H+ [cytosol] + Phosphate [cytosol] + L-Threonine [cytosol]. L-threonine transport via ABC system, encoded by k141_50_288 or k141_62_37 or k141_80_22 or k141_9_6.
- ATP [cytosol] + H2O [cytosol] + L-Tryptophan [extracellular space] -> ADP [cytosol] + H+ [cytosol] + Phosphate [cytosol] + L-Tryptophan [cytosol]. TRPabc, encoded by k141_50_288 or k141_62_37 or k141_80_22.
- ATP [cytosol] + H2O [cytosol] + L-Tyrosine [extracellular space] -> ADP [cytosol] + H+ [cytosol] + Phosphate [cytosol] + L-Tyrosine [cytosol]. TYRabc, encoded by k141_50_288 or k141_62_37 or k141_80_22.

Genes: k141_50_288, k141_62_37, k141_75_294, k141_80_22, k141_62_71, k141_84_29, k141_9_6